Cardiolipin Biosynthesis CL(16:1(9Z)/18:0/18:0/18:0) (SMP0084009, PW085027)

Organism: Caenorhabditis elegans
Category: Metabolic

Steps:
1. NADH + Dihydroxyacetone phosphate + Hydrogen Ion => NAD + Glycerol 3-phosphate; catalyst: Glycerol-3-phosphate dehydrogenase [NAD(+)], cytoplasmic (gpdh-2)
2. Palmitoleyl-CoA + Glycerol 3-phosphate => Coenzyme A + LPA(16:1(9Z)/0:0); catalyst: Probable glycerol-3-phosphate acyltransferase, mitochondrial (acl-6)
3. Stearoyl-CoA + LPA(16:1(9Z)/0:0) => Coenzyme A + PA(16:1(9Z)/18:0); catalyst: Putative 1-acyl-sn-glycerol-3-phosphate acyltransferase acl-1 (acl-1)
4. Transport: PA(16:1(9Z)/18:0) [Mitochondrial Outer Membrane] => PA(16:1(9Z)/18:0) [Mitochondrial Inner Membrane]
5. PA(16:1(9Z)/18:0) + Cytidine triphosphate => Pyrophosphate + CDP-DG(16:1(9Z)/18:0); catalyst: Phosphatidate cytidylyltransferase (cdgs-1); EC 2.7.7.41
6. CDP-DG(16:1(9Z)/18:0) + Glycerol 3-phosphate => PGP(16:1(9Z)/18:0) + Cytidine monophosphate; catalyst: CDP-diacylglycerol--glycerol-3-phosphate 3-phosphatidyltransferase (pgs-1); EC 2.7.8.5
7. PGP(16:1(9Z)/18:0) + Water => PG(16:1(9Z)/18:0) + Phosphate; catalyst: Uncharacterized protein (F13D11.3)
8. PG(16:1(9Z)/18:0) + CDP-DG(18:0/18:0) => Cytidine monophosphate + CL(16:1(9Z)/18:0/18:0/18:0); catalyst: Probable cardiolipin synthase (CMP-forming) (crls-1)

Linked pathways:
Glycolysis via Dihydroxyacetone phosphate

Proteins:
Probable glycerol-3-phosphate dehydrogenase 2 (gpdh-2, P34517); Probable cardiolipin synthase (CMP-forming) (crls-1, O01916); Uncharacterized protein (F13D11.3, Q19388); CDP-diacylglycerol--glycerol-3-phosphate 3-phosphatidyltransferase (pgs-1, Q9BL79); Phosphatidate cytidylyltransferase (cdgs-1, P53439); Putative 1-acyl-sn-glycerol-3-phosphate acyltransferase acl-1 (acl-1, Q93841); Probable glycerol-3-phosphate acyltransferase, mitochondrial (acl-6, Q22949)

Metabolites:
CDP-DG(16:1(9Z)/18:0); CDP-DG(18:0/18:0); CL(16:1(9Z)/18:0/18:0/18:0); Coenzyme A; Cytidine monophosphate; Cytidine triphosphate; Dihydroxyacetone phosphate; Glycerol 3-phosphate; Hydrogen Ion; LPA(16:1(9Z)/0:0); NAD; NADH; PA(16:1(9Z)/18:0); PG(16:1(9Z)/18:0); PGP(16:1(9Z)/18:0); Palmitoleyl-CoA; Phosphate; Pyrophosphate; Stearoyl-CoA; Water

Summary:
Cardiolipin (CL) is an important component of the inner mitochondrial membrane where it constitutes about 20% of the total lipid composition. It is essential for the optimal function of numerous enzymes that are involved in mitochondrial energy metabolism (Wikipedia). Cardiolipin biosynthesis occurs mainly in the mitochondria, but there also exists an alternative synthesis route for CDP-diacylglycerol that takes place in the endoplasmic reticulum. This second route may supplement this pathway. All membrane-localized enzymes are coloured dark green in the image. First, dihydroxyacetone phosphate (or glycerone phosphate) from glycolysis is used by the cytosolic enzyme glycerol-3-phosphate dehydrogenase [NAD(+)] to synthesize sn-glycerol 3-phosphate. Second, the mitochondrial outer membrane enzyme glycerol-3-phosphate acyltransferase esterifies an acyl-group to the sn-1 position of sn-glycerol 3-phosphate to form 1-acyl-sn-glycerol 3-phosphate (lysophosphatidic acid or LPA). Third, the enzyme 1-acyl-sn-glycerol-3-phosphate acyltransferase converts LPA into phosphatidic acid (PA or 1,2-diacyl-sn-glycerol 3-phosphate) by esterifying an acyl-group to the sn-2 position of the glycerol backbone. PA is then transferred to the inner mitochondrial membrane to continue cardiolipin synthesis. Fourth, magnesium-dependent phosphatidate cytidylyltransferase catalyzes the conversion of PA into CDP-diacylglycerol. Fifth, CDP-diacylglycerol--glycerol-3-phosphate 3-phosphatidyltransferase synthesizes phosphatidylglycerophosphate (PGP). Sixth, phosphatidylglycerophosphatase and protein-tyrosine phosphatase dephosphorylates PGP to form phosphatidylglycerol (PG). Last, cardiolipin synthase catalyzes the synthesis of cardiolipin by transferring a phosphatidyl group from a second CDP-diacylglycerol to PG.